A KEGG organism pathway
Organism: Arthrobacter sp. PAMC 25486 (Prokaryotes > Bacteria > Actinomycetota > Arthrobacter)
Projected from a reference pathway through KEGG orthologs, so not all of it need apply to this organism.

## Reaction sequence 1
Step 1: Pimeloyl-[acyl-carrier protein] => 8-Amino-7-oxononanoate. Pimeloyl-[acyl-carrier protein] + L-Alanine <=> 8-Amino-7-oxononanoate + Acyl-carrier protein + CO2 (R10124, EC 2.3.1.47). Catalysed by 8-amino-7-oxononanoate synthase: ART_0529.
Step 2: New starting compound: Pimeloyl-CoA => 8-Amino-7-oxononanoate. Pimeloyl-CoA + L-Alanine <=> 8-Amino-7-oxononanoate + CoA + CO2 (R03210, EC 2.3.1.47). Catalysed by 8-amino-7-oxononanoate synthase: ART_0529.
Step 3: 8-Amino-7-oxononanoate => 7,8-Diaminononanoate. S-Adenosyl-L-methionine + 8-Amino-7-oxononanoate <=> S-Adenosyl-4-methylthio-2-oxobutanoate + 7,8-Diaminononanoate (R03231, EC 2.6.1.62). Catalysed by adenosylmethionine---8-amino-7-oxononanoate aminotransferase: ART_0530.
Step 4: 7,8-Diaminononanoate => Dethiobiotin. ATP + 7,8-Diaminononanoate + CO2 <=> ADP + Orthophosphate + Dethiobiotin (R03182, EC 6.3.3.3). Catalysed by dethiobiotin synthetase: ART_0527.
Step 5: Dethiobiotin => Biotin. Dethiobiotin + Sulfur donor + 2 S-Adenosyl-L-methionine + 2 e- + 2 H+ <=> Biotin + 2 L-Methionine + 2 5'-Deoxyadenosine (R01078, EC 2.8.1.6). Catalysed by biotin synthase: ART_0531.

## Further reactions
* Malonyl-[acp] methyl ester => 3-Ketoglutaryl-[acp] methyl ester. Malonyl-[acp] methyl ester + Malonyl-[acyl-carrier protein] <=> 3-Ketoglutaryl-[acp] methyl ester + CO2 + Acyl-carrier protein (R10115, EC 2.3.1.179). Catalysed by 3-oxoacyl-[acyl-carrier-protein] synthase II: ART_1153.
* 3-Ketoglutaryl-[acp] methyl ester => 3-Hydroxyglutaryl-[acp] methyl ester. 3-Ketoglutaryl-[acp] methyl ester + NADPH + H+ <=> 3-Hydroxyglutaryl-[acp] methyl ester + NADP+ (R10116, EC 1.1.1.100). Catalysed by 3-oxoacyl-[acyl-carrier protein] reductase: ART_0535, ART_0688, ART_0708, ART_2200, ART_2532, ART_3459, ART_3639.
* Glutaryl-[acp] methyl ester => 3-Ketopimeloyl-[acp] methyl ester. Glutaryl-[acp] methyl ester + Malonyl-[acyl-carrier protein] <=> 3-Ketopimeloyl-[acp] methyl ester + CO2 + Acyl-carrier protein (R10119, EC 2.3.1.179). Catalysed by 3-oxoacyl-[acyl-carrier-protein] synthase II: ART_1153.
* 3-Ketopimeloyl-[acp] methyl ester => 3-Hydroxypimeloyl-[acp] methyl ester. 3-Ketopimeloyl-[acp] methyl ester + NADPH + H+ <=> 3-Hydroxypimeloyl-[acp] methyl ester + NADP+ (R10120, EC 1.1.1.100). Catalysed by 3-oxoacyl-[acyl-carrier protein] reductase: ART_0535, ART_0688, ART_0708, ART_2200, ART_2532, ART_3459, ART_3639.
* 8-Amino-7-(carboxyamino)nonanoate => Dethiobiotin. 8-Amino-7-(carboxyamino)nonanoate + ATP <=> Dethiobiotin + ADP + Orthophosphate (R12934, EC 6.3.3.3). Catalysed by dethiobiotin synthetase: ART_0527.
* Biotin => Biotinyl-5'-AMP. ATP + Biotin <=> Diphosphate + Biotinyl-5'-AMP (R01074, EC 6.3.4.15). Catalysed by BirA family transcriptional regulator, biotin operon repressor / biotin---[acetyl-CoA-carboxylase] ligase: ART_4092.
* Biotinyl-5'-AMP => Holo-[carboxylase]. Biotinyl-5'-AMP + Apo-[carboxylase] <=> AMP + Holo-[carboxylase] (R05145, EC 6.3.4.15). Catalysed by BirA family transcriptional regulator, biotin operon repressor / biotin---[acetyl-CoA-carboxylase] ligase: ART_4092.

## Compounds on the reference map, across all species
L-Lysine; Urea; Biotin; 7,8-Diaminononanoate; Pimeloyl-CoA; 8-Amino-7-oxononanoate; Malonyl-[acyl-carrier protein]; Biotinyl-CoA; Dethiobiotin; Pimelate; Biocytin; Biotinyl-5'-AMP; Holo-[carboxylase]; Malonyl-[acp] methyl ester; Pimeloyl-[acyl-carrier protein]; Pimeloyl-[acyl-carrier protein] methyl ester; 3-Ketoglutaryl-[acp] methyl ester; 3-Hydroxyglutaryl-[acp] methyl ester; Enoylglutaryl-[acp] methyl ester; Glutaryl-[acp] methyl ester; 3-Ketopimeloyl-[acp] methyl ester; 3-Hydroxypimeloyl-[acp] methyl ester; Enoylpimeloyl-[acp] methyl ester; Bisnorbiotin; Tetranorbiotin; Biotin sulfoxide; Biotin sulfone; Long-chain acyl-[acyl-carrier protein]; 8-Amino-7-(carboxyamino)nonanoate

Name of this pathway: Biotin metabolism - Arthrobacter sp. PAMC 25486
KEGG pathway arm00780
Class: Metabolism > Metabolism of cofactors and vitamins

Biotin (vitamin H or vitamin B7) is the essential cofactor of biotin-dependent carboxylases, such as pyruvate carboxylase and acetyl-CoA carboxylase. Mammals cannot synthesize biotin, while in bacteria, fungi, and plants it is synthesized from pimelate thioester through different pathways. In E. coli and many organisms, pimelate thioester is derived from malonyl-ACP. The pathway starts with the methylation to malonyl-ACP methyl ester, followed by the fatty acid chain elongation cycle to form pimeloyl-ACP methyl ester, which is then demethylated to form pimeloyl-ACP. Pimeloyl-ACP is converted to biotin through the final four steps in the biotin bicyclic ring assembly, which are conserved among biotin-producing organisms. In B. subtilis, biotin is derived from pimeloyl-ACP formed by oxidative cleavage of long-chain acyl-ACPs. Some bacteria synthesize biotin from pimeloyl-CoA derived from pimelate. Biotin is covalently attached to biotin-dependent carboxylase by biotin protein ligase, also known as holocarboxylase synthase in mammals, to form an active holocarboxylase. After degradation of the biotinylated carboxylase into biocytin, it is further degraded by biotinidase to release free biotin, which is recycled in holocarboxylase synthesis. Biotin is catabolized by beta-oxidation of the valeric acid side chain or oxidation of sulfur in the heterocyclic ring.

## Modules complete in this genome
* Biotin biosynthesis, pimeloyl-ACP/CoA => biotin (M00123)

## Related pathways
* Fatty acid biosynthesis; Lysine degradation
